Shewanella_sp__A9_bc55__testmultiplegenomes_RAST_fbamodel_SEED_model (TheMEMOLab/SalmonMicrobialGenomeAtlas_SMGA): Thiamine metabolism
Organism: Shewanella sp.
7 reactions and 5 genes.
The model file names no subsystems; reactions are grouped by the subsystem or pathway that their identifiers have in BiGG, VMH, KEGG or MetaCyc, so a group may be only a fragment of its pathway.

- ATP + Toxopyrimidine -> ADP + H+ + 4-Amino-5-phosphomethyl-2-methylpyrimidine in the cytosol_0. ATP:4-amino-5-hydroxymethyl-2-methylpyrimidine 5-phosphotransferase (EC 2.7.1.49), encoded by Shewanella_sp._A9_bc55__testmultiplegenomes.RAST.CDS.867.
- ATP + H+ + 4-Amino-5-phosphomethyl-2-methylpyrimidine -> ADP + 4-Amino-2-methyl-5-diphosphomethylpyrimidine in the cytosol_0. ATP:4-amino-2-methyl-5-phosphomethylpyrimidine phosphotransferase (EC 2.7.4.7), encoded by Shewanella_sp._A9_bc55__testmultiplegenomes.RAST.CDS.867.
- 4-Methyl-5--2-phosphoethyl-thiazole + 4-Amino-2-methyl-5-diphosphomethylpyrimidine -> PPi + Thiamine phosphate in the cytosol_0. 2 methyl 4 amino 5 hydroxymethylpyrimidine diphosphate 4 methyl 5 2 phosphoethyl thiazole 2 methyl 4 aminopyridine 5 methenyltransferase (EC 2.5.1.3), encoded by Shewanella_sp._A9_bc55__testmultiplegenomes.RAST.CDS.867.
- ATP + H+ + Thiamine phosphate -> ADP + TPP in the cytosol_0. ATP:thiamin-phosphate phosphotransferase (EC 2.7.4.16), encoded by Shewanella_sp._A9_bc55__testmultiplegenomes.RAST.CDS.4342.
- 2 H+ + 4-Amino-2-methyl-5-diphosphomethylpyrimidine + 2-(2-Carboxy-4-methylthiazol-5-yl)ethyl phosphate -> CO2 + PPi + Thiamine phosphate in the cytosol_0. thiamine phosphate diphosphorylase (EC 2.5.1.3), encoded by Shewanella_sp._A9_bc55__testmultiplegenomes.RAST.CDS.867.
- S-Adenosyl-L-methionine + AIR <-> Formate + L-Methionine + H+ + CO + 4-Amino-5-phosphomethyl-2-methylpyrimidine + 5'-Deoxyadenosine in the cytosol_0. thiC gene name (EC 4.1.99.17), encoded by Shewanella_sp._A9_bc55__testmultiplegenomes.RAST.CDS.869 or Shewanella_sp._A9_bc55__testmultiplegenomes.RAST.CDS.868.
- Pyruvate + H+ + Glyceraldehyde3-phosphate -> CO2 + 1-deoxy-D-xylulose5-phosphate in the cytosol_0. 1-Deoxy-D-xylulose-5-phosphate pyruvate-lyase (carboxylating) (EC 2.2.1.7), encoded by Shewanella_sp._A9_bc55__testmultiplegenomes.RAST.CDS.1593.

Genes: Shewanella_sp._A9_bc55__testmultiplegenomes.RAST.CDS.867, Shewanella_sp._A9_bc55__testmultiplegenomes.RAST.CDS.1593, Shewanella_sp._A9_bc55__testmultiplegenomes.RAST.CDS.4342, Shewanella_sp._A9_bc55__testmultiplegenomes.RAST.CDS.869, Shewanella_sp._A9_bc55__testmultiplegenomes.RAST.CDS.868